Amino sugar and nucleotide sugar metabolism - Candidate division Kazan bacterium GW2011_GWA1_50_15
KEGG pathway bgw00520
Organism: Candidate division Kazan bacterium GW2011_GWA1_50_15 (Prokaryotes > Bacteria > Bacteria incertae sedis > Bacteria candidate phyla)
The steps and any description are KEGG's general ones. This genome's genes are matched to them by orthology.
Class: Metabolism > Glycan biosynthesis and metabolism

GDP-Man biosynthesis, Fru-6P => GDP-Man (module M01000, complete in this genome):
1. D-Fructose 6-phosphate <=> D-Mannose 6-phosphate. D-Mannose 6-phosphate <=> D-Fructose 6-phosphate (R00772, EC 5.3.1.8). Catalysed by glucose/mannose-6-phosphate isomerase: VE98_C0001G0249.
2. D-Mannose 6-phosphate <=> D-Mannose 1-phosphate (R01818, EC 5.4.2.8). Catalysed by phosphomannomutase: glmM (VE98_C0001G0572).
3. D-Mannose 1-phosphate <=> GDP-mannose. GTP + D-Mannose 1-phosphate <=> Diphosphate + GDP-mannose (R00885, EC 2.7.7.13). Catalysed by mannose-1-phosphate guanylyltransferase: VE98_C0001G0099.

Further reactions:
* UDP-N-acetyl-alpha-D-glucosamine => UDP-N-acetyl-3-(1-carboxyvinyl)-D-glucosamine. Phosphoenolpyruvate + UDP-N-acetyl-alpha-D-glucosamine <=> UDP-N-acetyl-3-(1-carboxyvinyl)-D-glucosamine + Orthophosphate (R00660, EC 2.5.1.7). Catalysed by UDP-N-acetylglucosamine 1-carboxyvinyltransferase: VE98_C0001G0223.
* D-Glucose 1-phosphate <=> UDP-glucose. UTP + D-Glucose 1-phosphate <=> Diphosphate + UDP-glucose (R00289, EC 2.7.7.9). Catalysed by UTP--glucose-1-phosphate uridylyltransferase: VE98_C0001G0568.
* alpha-D-Glucose 6-phosphate <=> beta-D-Fructose 6-phosphate (R02740, EC 5.3.1.9). Catalysed by glucose/mannose-6-phosphate isomerase: VE98_C0001G0249.
* alpha-D-Glucose 6-phosphate <=> D-Fructose 6-phosphate (R13199, EC 5.3.1.9). Catalysed by glucose/mannose-6-phosphate isomerase: VE98_C0001G0249.

Modules complete in this genome:
* GDP-Man biosynthesis, Fru-6P => GDP-Man (M01000)
